One subsystem of AGORA2 Acinetobacter baumannii IS 235, a genome-scale metabolic model of Acinetobacter baumannii IS 235, version 2.01: 11 reactions and 18 genes.

reaction | equation | compartment | EC | gene rule | PMID
2-Oxo-2,5-dihydrofuran-5-acetate delta3-delat2-isomerase | Muconolactone <-> 5-Oxo-4,5-dihydrofuran-2-acetate | cytosol | 5.3.3.4 | ACINIS235_RS08145 | -
3-oxoadipate enol-lactone hydrolase | 5-Oxo-4,5-dihydrofuran-2-acetate + H2O -> 3-Oxoadipate + H+ | cytosol | 3.1.1.24 | ACINIS235_RS15145 or ACINIS235_RS15875 or ACINIS235_RS15695 | -
protocatechuate 3,4-dioxygenase | Protocatechuate + O2 -> 3-Carboxy-cis,cis-muconate + 2 H+ | cytosol | 1.13.11.3 | ACINIS235_RS15715 or ACINIS235_RS15710 | -
2-Carboxy-2,5-dihydro-5-oxofuran-2-acetate lyase (decyclizing) | 2-Carboxy-2,5-dihydro-5-oxofuran-2-acetate <-> 3-Carboxy-cis,cis-muconate + H+ | cytosol | 5.5.1.2 | ACINIS235_RS15690 | -
3-oxoadipyl-CoA thiolase | CoA + 3-Oxoadipyl-CoA -> Acetyl-CoA + Succinyl-CoA | cytosol | 2.3.1.174 | - | -
benzoate 1,2-dioxygenase | benzoate + H+ + NADH + O2 -> cis-1,2-dihydroxycyclohexa-3,5-diene-1-carboxylate + NAD+ | cytosol | 1.14.12.10 | (ACINIS235_RS22255 or ACINIS235_RS18180) or (ACINIS235_RS15825 or ACINIS235_RS22260 or ACINIS235_RS18175) | -
1,2-dihydrodihydroxybenzoate dehydrogenase | cis-1,2-dihydroxycyclohexa-3,5-diene-1-carboxylate + NAD+ -> Catechol + CO2 + H+ + NADH | cytosol | 1.3.1.25 | ACINIS235_RS18190 | -
catechol 1,2-dioxygenase | Catechol + O2 -> cis,cis-Muconate + H+ | cytosol | 1.13.11.1 | ACINIS235_RS08150 | -
muconate cycloisomerase | cis,cis-Muconate + H+ <-> mucolactone | cytosol | 5.5.1.1 | ACINIS235_RS08140 | -
Benzoate 1,2-dioxygenase, NADP | benzoate + H+ + NADPH + O2 -> cis-1,2-dihydroxycyclohexa-3,5-diene-1-carboxylate + NADP+ | cytosol | 1.14.12.10 | (ACINIS235_RS18180 or ACINIS235_RS22255) or (ACINIS235_RS18175 or ACINIS235_RS22260 or ACINIS235_RS15825) | -
4-carboxymuconolactone decarboxylase | 2-Carboxy-2,5-dihydro-5-oxofuran-2-acetate + H+ -> 5-Oxo-4,5-dihydrofuran-2-acetate + CO2 | cytosol | 4.1.1.44 | ACINIS235_RS23740 or ACINIS235_RS05515 or ACINIS235_RS15705 | -

Genes: ACINIS235_RS08145, ACINIS235_RS15715, ACINIS235_RS15710, ACINIS235_RS22255, ACINIS235_RS18180, ACINIS235_RS15825, ACINIS235_RS22260, ACINIS235_RS18175, ACINIS235_RS18190, ACINIS235_RS08150, ACINIS235_RS23740, ACINIS235_RS05515, ACINIS235_RS15705, ACINIS235_RS08140, ACINIS235_RS15145, ACINIS235_RS15875, ACINIS235_RS15695, ACINIS235_RS15690

Subsystem: Benzoate degradation